Citric Acid Cycle in an organism or community that the file does not name
Subsystem of SRR9205618.asm1 (Gibbons-Lab/2021_microbiome_course_data), a genome-scale metabolic model of an organism or community that the file does not name. It holds 12 reactions and 12 genes.
The model file names no subsystems; reactions are grouped by the subsystem or pathway that their identifiers have in BiGG, VMH, KEGG or MetaCyc, so a group may be only a fragment of its pathway.

reaction | equation | compartment | EC | gene rule | PMID
ACONT: Aconitate hydratase | Citrate ⇌ Isocitrate | cytosol | 4.2.1.3 | k141_28_27 or (k141_28_26 and k141_28_27) | -
ACONTb: Aconitase (half-reaction B, Isocitrate hydro-lyase) | Cis-Aconitate + H2O ⇌ Isocitrate | cytosol | 4.2.1.3 | k141_28_27 | -
ICDHyr: Isocitrate dehydrogenase (NADP) | Isocitrate + NADP+ ⇌ 2-Oxoglutarate + CO2 + NADPH | cytosol | 1.1.1.42 | k141_28_29 | -
AKGDH: 2-Oxogluterate dehydrogenase | 2-Oxoglutarate + CoA + NAD+ → CO2 + NADH + Succinyl-CoA | cytosol | 1.2.1.52, 1.2.4.2, 1.8.1.4, 2.3.1.61 | k141_12_1 or k141_64_171 or (k141_12_1 and k141_64_171) | -
KGD2: MNXR84838 | 2-Oxoglutarate + CoA + 2 Oxidized ferredoxin → CO2 + 2 Reduced ferredoxin + H+ + Succinyl-CoA | cytosol | - | k141_36_261 and k141_36_262 | -
ACONTa: Aconitase (half-reaction A, Citrate hydro-lyase) | Citrate ⇌ Cis-Aconitate + H2O | cytosol | 4.2.1.3 | k141_28_27 | -
FRD | FADH2 + Fumarate → FAD + Succinate | cytosol | 1.3.5.1 | k141_40_375 | -
FRD2: Fumarate reductase | Fumarate + Menaquinol 8 → Menaquinone 8 + Succinate | cytosol | - | k141_0_121 or k141_40_375 or (k141_0_121 and k141_40_375) | -
FRD3: Fumarate reductase | 2-Demethylmenaquinol 8 + Fumarate → 2-Demethylmenaquinone 8 + Succinate | cytosol | 1.3.99.1 | k141_0_121 or k141_40_375 or (k141_0_121 and k141_40_375) | -
FUM: Fumarase | Fumarate + H2O ⇌ L-Malate | cytosol | 4.2.1.2 | k141_40_294 or k141_64_175 | -
MDH: Malate dehydrogenase | L-Malate + NAD+ ⇌ H+ + NADH + Oxaloacetate | cytosol | 1.1.1.299, 1.1.1.37 | k141_40_402 | -
SUCD1: Succinate dehydrogenase | FADH2 + Fumarate → FAD + Succinate | cytosol | 1.3.5.1 | k141_0_121 or k141_40_375 | -